A KEGG organism pathway
Organism: Paenibacillus sp. lzh-N1 (Prokaryotes > Bacteria > Bacilli > Paenibacillus)
Projected from a reference pathway through KEGG orthologs, so not all of it need apply to this organism.
Only part of this genome's gene assignments is listed here.

Reaction sequence 1
(1) L-Serine => O-Acetyl-L-serine. L-Serine + Acetyl-CoA <=> O-Acetyl-L-serine + CoA (R00586, EC 2.3.1.30). Catalysed by serine O-acetyltransferase: cysE (C0638_10795).
(2) O-Acetyl-L-serine + Hydrogen sulfide => L-Cysteine. O-Acetyl-L-serine + Hydrogen sulfide <=> L-Cysteine + Acetate (R00897, EC 2.5.1.47). Catalysed by cysteine synthase: cysK (C0638_03215), cysK (C0638_07430).

Further reactions
Sulfate <=> Adenylyl sulfate. ATP + Sulfate <=> Diphosphate + Adenylyl sulfate (R00529, EC 2.7.7.4). Catalysed by sulfate adenylyltransferase: sat (C0638_11075).
Adenylyl sulfate => 3'-Phosphoadenylyl sulfate. ATP + Adenylyl sulfate <=> ADP + 3'-Phosphoadenylyl sulfate (R00509, EC 2.7.1.25). Catalysed by adenylylsulfate kinase: cysC (C0638_20100).
Alkanesulfonate => Sulfite. Alkanesulfonate + Reduced FMN + Oxygen <=> Aldehyde + FMN + Sulfite + H2O (R07210, EC 1.14.14.5). Catalysed by FMN reductase: ssuE (C0638_22300).
Methanesulfonic acid => Sulfite. Methanesulfonic acid + Reduced FMN + Oxygen <=> FMN + Sulfite + H2O + Formaldehyde (R10206, EC 1.14.14.34, 1.14.14.5). Catalysed by FMN reductase: ssuE.

Other genes on the map
cysT (C0638_11705): sulfate/thiosulfate transport system permease protein [K02046]
C0638_11700: sulfate ABC transporter substrate-binding protein [K23163]

Name of this pathway: Sulfur metabolism - Paenibacillus sp. lzh-N1
KEGG pathway plzh00920
Class: Metabolism > Energy metabolism

Modules complete in this genome
Cysteine biosynthesis, serine => cysteine (M00021)
